Selenoamino acid metabolism in Staphylococcus epidermidis BCM HMP0060
Subsystem of AGORA2 Staphylococcus epidermidis BCM HMP0060, a genome-scale metabolic model of Staphylococcus epidermidis BCM HMP0060, version 2.01. It holds 4 reactions and 9 genes.

reaction | equation | compartment | EC | gene rule | PMID
Cystathionine Gamma-Lyase | Water + selenomethionine <-> 2-Oxobutanoate + Methaneselenol + Ammonium | cytosol | 4.4.1.1 | 525374.3.20.peg | -
Se-Adenosylselenohomocysteine Hydrolase | Water + Se-Adenosylselenohomocysteine -> Adenosine + Selenohomocysteine | cytosol | 3.3.1.1 | HMPREF0789_RS00535 or WP_002440670.1 or WP_001830406.1 | -
Selanocystathionine Beta-Synthase | Selenohomocysteine + L-serine -> Water + Selenocystathionine | cytosol | 4.2.1.22 | HMPREF0789_RS11735 | -
selenocysteine synthase | Selenophosphate + L-Seryl-tRNA(Sec) -> proton + hydrogenphosphate + L-Selenocysteinyl-tRNA(Sec) | cytosol | 2.9.1.1 | EQW00_RS09830 or HMPREF0789_RS06540 or EQW00_RS02575 or WP_001829394.1 | -